A KEGG organism pathway
Organism: Streptomyces flavofungini (Prokaryotes > Bacteria > Actinomycetota > Streptomyces) (part 1 of 3)
Derived from the reference map by orthology, which does not show that the pathway is active here.

## Reaction sequence 1
1. Pyruvate <=> (S)-2-Acetolactate. (S)-2-Acetolactate + CO2 <=> 2 Pyruvate (R00226, EC 2.2.1.6). Catalysed by acetolactate synthase I/II/III large subunit: QUY26_10910, QUY26_25500; acetolactate synthase I/III small subunit: ilvN (QUY26_10905).
2. (S)-2-Acetolactate <=> 3-Hydroxy-3-methyl-2-oxobutanoic acid (R05071, EC 1.1.1.86). Catalysed by ketol-acid reductoisomerase: ilvC (QUY26_10900).
3. 3-Hydroxy-3-methyl-2-oxobutanoic acid <=> (R)-2,3-Dihydroxy-3-methylbutanoate. (R)-2,3-Dihydroxy-3-methylbutanoate + NADP+ <=> 3-Hydroxy-3-methyl-2-oxobutanoic acid + NADPH + H+ (R04440, EC 1.1.1.86). Catalysed by ketol-acid reductoisomerase: ilvC.
  Alternative to steps 2-3: (S)-2-Acetolactate => (R)-2,3-Dihydroxy-3-methylbutanoate. (R)-2,3-Dihydroxy-3-methylbutanoate + NADP+ <=> (S)-2-Acetolactate + NADPH + H+ (R04439, EC 1.1.1.86). Catalysed by ketol-acid reductoisomerase: ilvC.
4. (R)-2,3-Dihydroxy-3-methylbutanoate <=> 3-Methyl-2-oxobutanoic acid. (R)-2,3-Dihydroxy-3-methylbutanoate <=> 3-Methyl-2-oxobutanoic acid + H2O (R04441, EC 4.2.1.9). Catalysed by dihydroxy-acid dehydratase: ilvD (QUY26_16690).
5. 3-Methyl-2-oxobutanoic acid <=> L-Valine. L-Valine + 2-Oxoglutarate <=> 3-Methyl-2-oxobutanoic acid + L-Glutamate (R01214, EC 2.6.1.42). Catalysed by branched-chain amino acid aminotransferase: QUY26_00125, QUY26_01030, QUY26_05490, QUY26_10795, QUY26_33370.
6. New starting compound: 2-Oxobutanoate <=> (S)-2-Aceto-2-hydroxybutanoate. Pyruvate + 2-Oxobutanoate <=> (S)-2-Aceto-2-hydroxybutanoate + CO2 (R08648, EC 2.2.1.6). Catalysed by acetolactate synthase I/II/III large subunit: QUY26_10910, QUY26_25500; acetolactate synthase I/III small subunit: ilvN.
7. (S)-2-Aceto-2-hydroxybutanoate <=> (R)-3-Hydroxy-3-methyl-2-oxopentanoate (R05069, EC 1.1.1.86). Catalysed by ketol-acid reductoisomerase: ilvC.
8. (R)-3-Hydroxy-3-methyl-2-oxopentanoate <=> (R)-2,3-Dihydroxy-3-methylpentanoate. (R)-2,3-Dihydroxy-3-methylpentanoate + NADP+ <=> (R)-3-Hydroxy-3-methyl-2-oxopentanoate + NADPH + H+ (R05068, EC 1.1.1.86). Catalysed by ketol-acid reductoisomerase: ilvC.
9. (R)-2,3-Dihydroxy-3-methylpentanoate <=> (S)-3-Methyl-2-oxopentanoic acid. (R)-2,3-Dihydroxy-3-methylpentanoate <=> (S)-3-Methyl-2-oxopentanoic acid + H2O (R05070, EC 4.2.1.9). Catalysed by dihydroxy-acid dehydratase: ilvD.
10. (S)-3-Methyl-2-oxopentanoic acid <=> L-Isoleucine. L-Isoleucine + 2-Oxoglutarate <=> (S)-3-Methyl-2-oxopentanoic acid + L-Glutamate (R02199, EC 2.6.1.42). Catalysed by branched-chain amino acid aminotransferase: QUY26_00125, QUY26_01030, QUY26_05490, QUY26_10795, QUY26_33370.

## Reaction sequence 2
1. 5-Phospho-alpha-D-ribose 1-diphosphate <=> 1-(5-Phospho-D-ribosyl)-ATP. 1-(5-Phospho-D-ribosyl)-ATP + Diphosphate <=> ATP + 5-Phospho-alpha-D-ribose 1-diphosphate (R01071, EC 2.4.2.17). Catalysed by ATP phosphoribosyltransferase: hisG (QUY26_33930).
2. 1-(5-Phospho-D-ribosyl)-ATP <=> Phosphoribosyl-AMP. 1-(5-Phospho-D-ribosyl)-ATP + H2O <=> Phosphoribosyl-AMP + Diphosphate (R04035, EC 3.6.1.31). Catalysed by phosphoribosyl-ATP pyrophosphohydrolase: QUY26_33925.
3. Phosphoribosyl-AMP <=> 5-(5-Phospho-D-ribosylaminoformimino)-1-(5-phosphoribosyl)-imidazole-4-carboxamide. Phosphoribosyl-AMP + H2O <=> 5-(5-Phospho-D-ribosylaminoformimino)-1-(5-phosphoribosyl)-imidazole-4-carboxamide (R04037, EC 3.5.4.19). Catalysed by phosphoribosyl-AMP cyclohydrolase: hisI (QUY26_29935).
4. 5-(5-Phospho-D-ribosylaminoformimino)-1-(5-phosphoribosyl)-imidazole-4-carboxamide <=> N-(5'-Phospho-D-1'-ribulosylformimino)-5-amino-1-(5''-phospho-D-ribosyl)-4-imidazolecarboxamide (R04640, EC 5.3.1.16). Catalysed by phosphoribosyl isomerase A: priA (QUY26_29900).
5. N-(5'-Phospho-D-1'-ribulosylformimino)-5-amino-1-(5''-phospho-D-ribosyl)-4-imidazolecarboxamide <=> D-erythro-1-(Imidazol-4-yl)glycerol 3-phosphate. N-(5'-Phospho-D-1'-ribulosylformimino)-5-amino-1-(5''-phospho-D-ribosyl)-4-imidazolecarboxamide + L-Glutamine <=> D-erythro-1-(Imidazol-4-yl)glycerol 3-phosphate + 1-(5'-Phosphoribosyl)-5-amino-4-imidazolecarboxamide + L-Glutamate (R04558, EC 4.3.2.10). Catalysed by imidazole glycerol-phosphate synthase subunit HisF: hisF (QUY26_29910); imidazole glycerol-phosphate synthase subunit HisH: hisH (QUY26_29895).
6. D-erythro-1-(Imidazol-4-yl)glycerol 3-phosphate <=> 3-(Imidazol-4-yl)-2-oxopropyl phosphate. D-erythro-1-(Imidazol-4-yl)glycerol 3-phosphate <=> 3-(Imidazol-4-yl)-2-oxopropyl phosphate + H2O (R03457, EC 4.2.1.19). Catalysed by imidazoleglycerol-phosphate dehydratase: hisB (QUY26_29885).
7. 3-(Imidazol-4-yl)-2-oxopropyl phosphate <=> L-Histidinol phosphate. L-Histidinol phosphate + 2-Oxoglutarate <=> 3-(Imidazol-4-yl)-2-oxopropyl phosphate + L-Glutamate (R03243, EC 2.6.1.9). Catalysed by histidinol-phosphate aminotransferase: QUY26_00785, hisC (QUY26_19890), QUY26_29880, cobC (QUY26_31065).
8. L-Histidinol phosphate <=> L-Histidinol. L-Histidinol phosphate + H2O <=> L-Histidinol + Orthophosphate (R03013, EC 3.1.3.15). Catalysed by histidinol-phosphatase: hisN (QUY26_12570).
9. L-Histidinol <=> L-Histidinal. L-Histidinol + NAD+ <=> L-Histidinal + NADH + H+ (R03012, EC 1.1.1.23). Catalysed by histidinol dehydrogenase: hisD (QUY26_29875).
10. L-Histidinal <=> L-Histidine. L-Histidinal + H2O + NAD+ <=> L-Histidine + NADH + H+ (R01163, EC 1.1.1.23). Catalysed by histidinol dehydrogenase: hisD.

## Reaction sequence 3
1. D-Glyceraldehyde 3-phosphate + Pyruvate <=> 1-Deoxy-D-xylulose 5-phosphate. Pyruvate + D-Glyceraldehyde 3-phosphate <=> 1-Deoxy-D-xylulose 5-phosphate + CO2 (R05636, EC 2.2.1.7). Catalysed by 1-deoxy-D-xylulose-5-phosphate synthase: dxs (QUY26_05710), dxs (QUY26_08495).
2. 1-Deoxy-D-xylulose 5-phosphate <=> 2-C-Methyl-D-erythritol 4-phosphate. 2-C-Methyl-D-erythritol 4-phosphate + NADP+ <=> 1-Deoxy-D-xylulose 5-phosphate + NADPH + H+ (R05688, EC 1.1.1.267). Catalysed by 1-deoxy-D-xylulose-5-phosphate reductoisomerase: dxr (QUY26_10045).
3. 2-C-Methyl-D-erythritol 4-phosphate <=> 4-(Cytidine 5'-diphospho)-2-C-methyl-D-erythritol. 2-C-Methyl-D-erythritol 4-phosphate + CTP <=> 4-(Cytidine 5'-diphospho)-2-C-methyl-D-erythritol + Diphosphate (R05633, EC 2.7.7.60). Catalysed by 2-C-methyl-D-erythritol 4-phosphate cytidylyltransferase: ispD (QUY26_21615).
4. 4-(Cytidine 5'-diphospho)-2-C-methyl-D-erythritol <=> 2-Phospho-4-(cytidine 5'-diphospho)-2-C-methyl-D-erythritol. 4-(Cytidine 5'-diphospho)-2-C-methyl-D-erythritol + ATP <=> 2-Phospho-4-(cytidine 5'-diphospho)-2-C-methyl-D-erythritol + ADP (R05634, EC 2.7.1.148). Catalysed by 4-diphosphocytidyl-2-C-methyl-D-erythritol kinase: QUY26_23375.
5. 2-Phospho-4-(cytidine 5'-diphospho)-2-C-methyl-D-erythritol <=> 2-C-Methyl-D-erythritol 2,4-cyclodiphosphate. 2-Phospho-4-(cytidine 5'-diphospho)-2-C-methyl-D-erythritol <=> 2-C-Methyl-D-erythritol 2,4-cyclodiphosphate + CMP (R05637, EC 4.6.1.12). Catalysed by 2-C-methyl-D-erythritol 2,4-cyclodiphosphate synthase: ispF (QUY26_21620).
6. 2-C-Methyl-D-erythritol 2,4-cyclodiphosphate <=> 1-Hydroxy-2-methyl-2-butenyl 4-diphosphate. 2-C-Methyl-D-erythritol 2,4-cyclodiphosphate + 2 Reduced ferredoxin <=> 1-Hydroxy-2-methyl-2-butenyl 4-diphosphate + H2O + 2 Oxidized ferredoxin (R08689, EC 1.17.7.1). Catalysed by (E)-4-hydroxy-3-methylbut-2-enyl-diphosphate synthase: ispG (QUY26_05715), ispG (QUY26_10035). Alternatively: 1-Hydroxy-2-methyl-2-butenyl 4-diphosphate + H2O + Oxidized flavodoxin <=> 2-C-Methyl-D-erythritol 2,4-cyclodiphosphate + Reduced flavodoxin (R10859, EC 1.17.7.3). Catalysed by (E)-4-hydroxy-3-methylbut-2-enyl-diphosphate synthase: ispG.
7. 1-Hydroxy-2-methyl-2-butenyl 4-diphosphate <=> Isopentenyl diphosphate. 1-Hydroxy-2-methyl-2-butenyl 4-diphosphate + 2 Reduced ferredoxin + 2 H+ <=> Isopentenyl diphosphate + 2 Oxidized ferredoxin + H2O (R05884, EC 1.17.7.4). Catalysed by 4-hydroxy-3-methylbut-2-en-1-yl diphosphate reductase: QUY26_13300.
8. Isopentenyl diphosphate <=> Dimethylallyl diphosphate (R01123, EC 5.3.3.2). Catalysed by isopentenyl-diphosphate Delta-isomerase: idi (QUY26_05805).

## Reaction sequence 4
1. L-Glutamyl-tRNA(Glu) <=> (S)-4-Amino-5-oxopentanoate. L-Glutamyl-tRNA(Glu) + NADPH + H+ <=> (S)-4-Amino-5-oxopentanoate + tRNA(Glu) + NADP+ (R04109, EC 1.2.1.70). Catalysed by glutamyl-tRNA reductase: QUY26_16555.
2. (S)-4-Amino-5-oxopentanoate <=> 5-Aminolevulinate. 5-Aminolevulinate <=> (S)-4-Amino-5-oxopentanoate (R02272, EC 5.4.3.8). Catalysed by glutamate-1-semialdehyde 2,1-aminomutase: QUY26_02980, hemL (QUY26_16370).
3. 5-Aminolevulinate <=> Porphobilinogen. 2 5-Aminolevulinate <=> Porphobilinogen + 2 H2O (R00036, EC 4.2.1.24). Catalysed by porphobilinogen synthase: hemB (QUY26_16540).
4. Porphobilinogen <=> Hydroxymethylbilane. 4 Porphobilinogen + H2O <=> Hydroxymethylbilane + 4 Ammonia (R00084, EC 2.5.1.61). Catalysed by hydroxymethylbilane synthase: hemC (QUY26_16550), hemC (QUY26_37300).
5. Hydroxymethylbilane <=> Uroporphyrinogen III. Hydroxymethylbilane <=> Uroporphyrinogen III + H2O (R03165, EC 4.2.1.75). Catalysed by uroporphyrinogen-III synthase: QUY26_24510; uroporphyrinogen III methyltransferase / synthase: QUY26_16545.
6. Uroporphyrinogen III <=> Precorrin 2. 2 S-Adenosyl-L-methionine + Uroporphyrinogen III <=> 2 S-Adenosyl-L-homocysteine + Precorrin 2 (R03194, EC 2.1.1.107). Catalysed by uroporphyrin-III C-methyltransferase / precorrin-2 dehydrogenase / sirohydrochlorin ferrochelatase: cobA (QUY26_33305); uroporphyrinogen III methyltransferase / synthase: QUY26_16545.
7. Precorrin 2 <=> Sirohydrochlorin. Precorrin 2 + NAD+ <=> Sirohydrochlorin + NADH + H+ (R03947, EC 1.3.1.76). Catalysed by uroporphyrin-III C-methyltransferase / precorrin-2 dehydrogenase / sirohydrochlorin ferrochelatase: cobA.
8. Sirohydrochlorin <=> Siroheme. Siroheme + 2 H+ <=> Fe2+ + Sirohydrochlorin (R02864, EC 4.99.1.4). Catalysed by uroporphyrin-III C-methyltransferase / precorrin-2 dehydrogenase / sirohydrochlorin ferrochelatase: cobA.

## Reaction sequence 5
1. Acetyl-CoA + Oxaloacetate <=> Citrate. Citrate + CoA <=> Acetyl-CoA + H2O + Oxaloacetate (R00351, EC 2.3.3.1). Catalysed by citrate synthase: QUY26_09250, QUY26_09255, QUY26_22335, QUY26_25700.
2. Citrate <=> cis-Aconitate. Citrate <=> cis-Aconitate + H2O (R01325, EC 4.2.1.3). Catalysed by aconitate hydratase A / 2-methylisocitrate dehydratase: acnA (QUY26_08610).
3. cis-Aconitate <=> Isocitrate. Isocitrate <=> cis-Aconitate + H2O (R01900, EC 4.2.1.3). Catalysed by aconitate hydratase A / 2-methylisocitrate dehydratase: acnA.
4. Isocitrate <=> Glyoxylate. Isocitrate <=> Succinate + Glyoxylate (R00479, EC 4.1.3.1). Catalysed by isocitrate/methylisocitrate lyase: aceA (QUY26_39035).
5. Acetyl-CoA + Glyoxylate <=> (S)-Malate. (S)-Malate + CoA <=> Acetyl-CoA + H2O + Glyoxylate (R00472, EC 2.3.3.9). Catalysed by malate synthase: aceB (QUY26_03125), aceB (QUY26_07480).
6. (S)-Malate <=> Oxaloacetate. (S)-Malate + NAD+ <=> Oxaloacetate + NADH + H+ (R00342, EC 1.1.1.37). Catalysed by malate dehydrogenase: QUY26_14855.

## Reaction sequence 6
1. L-Aspartate <=> 4-Phospho-L-aspartate. ATP + L-Aspartate <=> ADP + 4-Phospho-L-aspartate (R00480, EC 2.7.2.4). Catalysed by aspartate kinase: QUY26_18035.
2. 4-Phospho-L-aspartate <=> L-Aspartate 4-semialdehyde. L-Aspartate 4-semialdehyde + Orthophosphate + NADP+ <=> 4-Phospho-L-aspartate + NADPH + H+ (R02291, EC 1.2.1.11). Catalysed by aspartate-semialdehyde dehydrogenase: QUY26_18030, QUY26_26070.
3. L-Aspartate 4-semialdehyde <=> L-Homoserine. L-Homoserine + NAD+ <=> L-Aspartate 4-semialdehyde + NADH + H+ (R01773, EC 1.1.1.3). Catalysed by homoserine dehydrogenase: QUY26_11970. Alternatively: L-Homoserine + NADP+ <=> L-Aspartate 4-semialdehyde + NADPH + H+ (R01775, EC 1.1.1.3). Catalysed by homoserine dehydrogenase: QUY26_11970.
4. L-Homoserine <=> O-Phospho-L-homoserine. ATP + L-Homoserine <=> ADP + O-Phospho-L-homoserine (R01771, EC 2.7.1.39). Catalysed by homoserine kinase: thrB (QUY26_11960).
5. O-Phospho-L-homoserine <=> L-Threonine. O-Phospho-L-homoserine + H2O <=> L-Threonine + Orthophosphate (R01466, EC 4.2.3.1). Catalysed by threonine synthase: thrC (QUY26_11965), thrC (QUY26_21840), QUY26_25775.

## Reaction sequence 7 (genes listed for only part of it)
1. Geranylgeranyl diphosphate <=> Prephytoene diphosphate. 2 Geranylgeranyl diphosphate <=> Diphosphate + Prephytoene diphosphate (R02065, EC 2.5.1.32). Catalysed by 15-cis-phytoene synthase: QUY26_00260, hpnD (QUY26_05745).
2. Prephytoene diphosphate <=> 15-cis-Phytoene. Prephytoene diphosphate <=> Diphosphate + 15-cis-Phytoene (R04218, EC 2.5.1.32). Catalysed by 15-cis-phytoene synthase: QUY26_00260, hpnD.
3. 15-cis-Phytoene <=> 15,9'-dicis-Phytofluene. Reaction R09653. No gene is listed for this step.
4. 15,9'-dicis-Phytofluene <=> 9,15,9'-tricis-zeta-Carotene. Reaction R09654. No gene is listed for this step.
5. 9,15,9'-tricis-zeta-Carotene <=> 9,9'-dicis-zeta-Carotene. Reaction R09655. No gene is listed for this step.
6. 9,9'-dicis-zeta-Carotene <=> 7,9,9'-tricis-Neurosporene. Reaction R09656. No gene is listed for this step.
7. 7,9,9'-tricis-Neurosporene <=> 7,9,7',9'-tetracis-Lycopene. Reaction R09658. No gene is listed for this step.
8. 7,9,7',9'-tetracis-Lycopene <=> Lycopene. Reaction R07512. No gene is listed for this step.
9. From the product of step 2: 15-cis-Phytoene <=> all-trans-Phytofluene. 15-cis-Phytoene + Acceptor <=> all-trans-Phytofluene + Reduced acceptor (R09692, EC 1.3.99.28, 1.3.99.29, 1.3.99.31). Catalysed by phytoene desaturase: crtI (QUY26_00265).
10. all-trans-Phytofluene <=> all-trans-zeta-Carotene. all-trans-Phytofluene + Acceptor <=> all-trans-zeta-Carotene + Reduced acceptor (R04787, EC 1.3.99.28, 1.3.99.29, 1.3.99.31). Catalysed by phytoene desaturase: crtI.
11. all-trans-zeta-Carotene <=> all-trans-Neurosporene. all-trans-zeta-Carotene + Reduced acceptor + Oxygen <=> all-trans-Neurosporene + 2 H2O + Acceptor (R04798, EC 1.3.99.26, 1.3.99.28, 1.3.99.31). Catalysed by phytoene desaturase: crtI.
12. all-trans-Neurosporene <=> Lycopene. all-trans-Neurosporene + Reduced acceptor + Oxygen <=> Lycopene + Acceptor + 2 H2O (R04800, EC 1.3.99.26, 1.3.99.31). Catalysed by phytoene desaturase: crtI.

## Reaction sequence 8
1. Ammonia <=> L-Glutamine. ATP + L-Glutamate + Ammonia <=> ADP + Orthophosphate + L-Glutamine (R00253, EC 6.3.1.2). Catalysed by glutamine synthetase: QUY26_28880, glnII (QUY26_29035), glnA (QUY26_29115), QUY26_32695.
2. L-Glutamine <=> Carbamoyl phosphate. 2 ATP + L-Glutamine + HCO3- + H2O <=> 2 ADP + Orthophosphate + L-Glutamate + Carbamoyl phosphate (R00575, EC 6.3.5.5). Catalysed by carbamoyl-phosphate synthase large subunit: carB (QUY26_33710); carbamoyl-phosphate synthase small subunit: carA (QUY26_33705).
3. Carbamoyl phosphate <=> L-Citrulline. Carbamoyl phosphate + L-Ornithine <=> Orthophosphate + L-Citrulline (R01398, EC 2.1.3.3). Catalysed by ornithine carbamoyltransferase: argF (QUY26_08680).
4. L-Citrulline <=> N-(L-Arginino)succinate. ATP + L-Citrulline + L-Aspartate <=> AMP + Diphosphate + N-(L-Arginino)succinate (R01954, EC 6.3.4.5). Catalysed by argininosuccinate synthase: QUY26_33210.
5. N-(L-Arginino)succinate <=> L-Arginine. N-(L-Arginino)succinate <=> Fumarate + L-Arginine (R01086, EC 4.3.2.1). Catalysed by argininosuccinate lyase: argH (QUY26_33215).
6. L-Arginine <=> CO2 + Ammonia. L-Arginine + 2 H2O <=> L-Ornithine + CO2 + 2 Ammonia (R13308, EC 3.5.3.27). Catalysed by arginine dihydrolase: QUY26_28645.

## Reaction sequence 9
1. L-Valine <=> 3-Methyl-2-oxobutanoic acid. Reaction R01214 (QUY26_00125, QUY26_01030, QUY26_05490, QUY26_10795, QUY26_33370), as in step 5 of reaction sequence 1.
2. 3-Methyl-2-oxobutanoic acid <=> 2-Dehydropantoate. 5,10-Methylenetetrahydrofolate + 3-Methyl-2-oxobutanoic acid + H2O <=> Tetrahydrofolate + 2-Dehydropantoate (R01226, EC 2.1.2.11). Catalysed by 3-methyl-2-oxobutanoate hydroxymethyltransferase: panB (QUY26_28780).
3. 2-Dehydropantoate <=> (R)-Pantoate. (R)-Pantoate + NADP+ <=> 2-Dehydropantoate + NADPH + H+ (R02472, EC 1.1.1.169). Catalysed by 2-dehydropantoate 2-reductase: QUY26_06515, QUY26_07995, QUY26_08700, QUY26_37415.
4. New starting compound: L-Aspartate <=> beta-Alanine. L-Aspartate <=> beta-Alanine + CO2 (R00489, EC 4.1.1.11). Catalysed by aspartate 1-decarboxylase: QUY26_39425.
5. (R)-Pantoate + beta-Alanine <=> Pantothenate. ATP + (R)-Pantoate + beta-Alanine <=> AMP + Diphosphate + Pantothenate (R02473, EC 6.3.2.1). Catalysed by pantoate--beta-alanine ligase: panC (QUY26_16865).

## Reaction sequence 10 (genes listed for only part of it)
1. L-Lysine <=> Cadaverine. L-Lysine <=> Cadaverine + CO2 (R00462, EC 4.1.1.18). Catalysed by lysine decarboxylase: QUY26_25430.
2. Cadaverine => N-Hydroxycadaverine. Cadaverine + FADH2 + Oxygen <=> N-Hydroxycadaverine + FAD + H2O (R13598, EC 1.14.13.-). Catalysed by putrescine/cadaverine/1,3-diaminopropane N-hydroxylase: QUY26_25425, QUY26_30150.
3. N-Hydroxycadaverine => N1-Hydroxy-N1-succinylcadaverine. N-Hydroxycadaverine + Succinyl-CoA <=> N1-Hydroxy-N1-succinylcadaverine + CoA (R13599, EC 2.3.1.-). Catalysed by hydroxycadaverine acyltransferase: QUY26_25420.
4. N1-Hydroxy-N1-succinylcadaverine => Desferrioxamine G1. 3 N1-Hydroxy-N1-succinylcadaverine + ATP <=> Desferrioxamine G1 + Diphosphate + AMP + H2O (R13601, EC 6.3.2.-). Catalysed by desferrioxamine E synthetase: QUY26_25415.
5. Desferrioxamine G1 => Desferrioxamine E. Desferrioxamine G1 + ATP <=> Desferrioxamine E + Diphosphate + AMP (R13602, EC 2.3.1.-). Catalysed by desferrioxamine E synthetase: QUY26_25415.
6. From the product of step 2: N-Hydroxycadaverine => N-Hydroxy-N-acetylcadaverine. N-Hydroxycadaverine + Acetyl-CoA <=> N-Hydroxy-N-acetylcadaverine + CoA (R13600). Catalysed by hydroxycadaverine acyltransferase: QUY26_25420.
7. N-Hydroxy-N-acetylcadaverine + N1-Hydroxy-N1-succinylcadaverine => Deferoxamine. Reaction R13603. No gene is listed for this step.

## Reaction sequence 11
1. 3-Methyl-2-oxobutanoic acid + Acetyl-CoA <=> alpha-Isopropylmalate. alpha-Isopropylmalate + CoA <=> Acetyl-CoA + 3-Methyl-2-oxobutanoic acid + H2O (R01213, EC 2.3.3.13). Catalysed by 2-isopropylmalate synthase: cimA (QUY26_10740), leuA (QUY26_26720), cimA (QUY26_39005).
2. alpha-Isopropylmalate <=> (2R,3S)-3-Isopropylmalate. alpha-Isopropylmalate <=> 2-Isopropylmaleate + H2O (R03968, EC 4.2.1.33). Catalysed by 3-isopropylmalate/(R)-2-methylmalate dehydratase large subunit: leuC (QUY26_10590); 3-isopropylmalate/(R)-2-methylmalate dehydratase small subunit: leuD (QUY26_10585). Then: (2R,3S)-3-Isopropylmalate <=> 2-Isopropylmaleate + H2O (R04001, EC 4.2.1.33). Catalysed by 3-isopropylmalate/(R)-2-methylmalate dehydratase large subunit: leuC; 3-isopropylmalate/(R)-2-methylmalate dehydratase small subunit: leuD.
3. (2R,3S)-3-Isopropylmalate => 4-Methyl-2-oxopentanoate. (2R,3S)-3-Isopropylmalate + NAD+ <=> (2S)-2-Isopropyl-3-oxosuccinate + NADH + H+ (R04426, EC 1.1.1.85). Catalysed by 3-isopropylmalate dehydrogenase: QUY26_10800. Then: 4-Methyl-2-oxopentanoate + CO2 <=> (2S)-2-Isopropyl-3-oxosuccinate (R01652). Non-enzymatic.

## Reaction sequence 12
1. Dimethylallyl diphosphate + Isopentenyl diphosphate <=> Geranyl diphosphate. Dimethylallyl diphosphate + Isopentenyl diphosphate <=> Diphosphate + Geranyl diphosphate (R01658, EC 2.5.1.1). Catalysed by geranylgeranyl diphosphate synthase, type I: QUY26_00270, QUY26_05735, QUY26_12340.
2. Geranyl diphosphate + Isopentenyl diphosphate <=> trans,trans-Farnesyl diphosphate. Geranyl diphosphate + Isopentenyl diphosphate <=> Diphosphate + trans,trans-Farnesyl diphosphate (R02003, EC 2.5.1.10). Catalysed by geranylgeranyl diphosphate synthase, type I: QUY26_00270, QUY26_05735, QUY26_12340.
3. trans,trans-Farnesyl diphosphate + Isopentenyl diphosphate <=> Geranylgeranyl diphosphate. trans,trans-Farnesyl diphosphate + Isopentenyl diphosphate <=> Diphosphate + Geranylgeranyl diphosphate (R02061, EC 2.5.1.29). Catalysed by geranylgeranyl diphosphate synthase, type I: QUY26_00270, QUY26_05735, QUY26_12340.

## Reaction sequence 13 (genes listed for only part of it)
1. L-Glutamate <=> L-Glutamyl-tRNA(Glu). tRNA(Glu) + L-Glutamate + ATP <=> L-Glutamyl-tRNA(Glu) + Diphosphate + AMP (R05578, EC 6.1.1.17). Catalysed by glutamyl-tRNA synthetase: gltX (QUY26_10630).
2. L-Glutamyl-tRNA(Glu) <=> (S)-4-Amino-5-oxopentanoate. Reaction R04109 (QUY26_16555), as in step 1 of reaction sequence 4.
3. (S)-4-Amino-5-oxopentanoate <=> 5-Aminolevulinate. Reaction R02272 (QUY26_02980, hemL), as in step 2 of reaction sequence 4.
4. 5-Aminolevulinate <=> Porphobilinogen. Reaction R00036 (hemB), as in step 3 of reaction sequence 4.
5. Porphobilinogen <=> Hydroxymethylbilane. Reaction R00084 (hemC), as in step 4 of reaction sequence 4.
6. Hydroxymethylbilane <=> Uroporphyrinogen III. Reaction R03165 (QUY26_24510, QUY26_16545), as in step 5 of reaction sequence 4.
7. Uroporphyrinogen III <=> Coproporphyrinogen III. Uroporphyrinogen III <=> Coproporphyrinogen III + 4 CO2 (R03197, EC 4.1.1.37). Catalysed by uroporphyrinogen decarboxylase: hemE (QUY26_08415).
8. Coproporphyrinogen III <=> Protoporphyrinogen IX. Reaction R03220 or R06895. No gene is listed for this step.
9. Protoporphyrinogen IX <=> Protoporphyrin. Protoporphyrinogen IX + 3 Oxygen <=> Protoporphyrin + 3 Hydrogen peroxide (R03222, EC 1.3.3.4). Catalysed by protoporphyrinogen/coproporphyrinogen III oxidase: hemG (QUY26_08400). Alternatively: Protoporphyrinogen IX + 3 Quinone <=> Protoporphyrin + 3 Hydroquinone (R09489, EC 1.3.5.3). Catalysed by menaquinone-dependent protoporphyrinogen oxidase: QUY26_03805, QUY26_14430.
10. Protoporphyrin <=> Heme. Protoporphyrin + Fe2+ <=> Heme + 2 H+ (R00310, EC 4.98.1.1). Catalysed by protoporphyrin/coproporphyrin ferrochelatase: QUY26_09150.

## Reaction sequence 14 (genes listed for only part of it)
1. L-Proline <=> L-Prolyl-[pcp]. L-Proline + Peptidyl-carrier protein + ATP <=> L-Prolyl-[pcp] + AMP + Diphosphate (R06746, EC 6.2.1.53). Catalysed by L-proline---[L-prolyl-carrier protein] ligase: QUY26_05335; peptidyl carrier protein: QUY26_05325.
2. L-Prolyl-[pcp] <=> Pyrrole-2-carbonyl-[pcp]. L-Prolyl-[pcp] + 2 Electron-transferring flavoprotein <=> Pyrrole-2-carbonyl-[pcp] + 2 Reduced electron-transferring flavoprotein (R06747, EC 1.3.8.14). Catalysed by L-prolyl-PCP dehydrogenase: QUY26_05280.
3. Pyrrole-2-carbonyl-[pcp] <=> Pyrrolyl-2-carboxyl-S-[acyl-carrier protein]. Pyrrole-2-carbonyl-[pcp] + Acyl-carrier protein <=> Pyrrolyl-2-carboxyl-S-[acyl-carrier protein] + Peptidyl-carrier protein (R11665, EC 2.3.1.-). Catalysed by beta-ketoacyl ACP synthase: QUY26_05275.
4. Pyrrolyl-2-carboxyl-S-[acyl-carrier protein] <=> 4-Hydroxy-2,2'-bipyrrole-5-methanol. Pyrrolyl-2-carboxyl-S-[acyl-carrier protein] + Malonyl-CoA + L-Serine <=> 4-Hydroxy-2,2'-bipyrrole-5-methanol + CoA + Acyl-carrier protein + 2 CO2 + H2O (R11667). Catalysed by 4-hydroxy-2,2'-bipyrrole-5-methanol synthase: QUY26_05330.
5. 4-Hydroxy-2,2'-bipyrrole-5-methanol <=> 4-Hydroxy-2,2'-bipyrrole-5-carbaldehyde. 4-Hydroxy-2,2'-bipyrrole-5-methanol + NADP+ <=> 4-Hydroxy-2,2'-bipyrrole-5-carbaldehyde + NADPH + H+ (R11668). Catalysed by 4-hydroxy-2,2'-bipyrrole-5-methanol dehydrogenase: QUY26_05295. Alternatively: 4-Hydroxy-2,2'-bipyrrole-5-methanol + NAD+ <=> 4-Hydroxy-2,2'-bipyrrole-5-carbaldehyde + NADH + H+ (R11669). Catalysed by 4-hydroxy-2,2'-bipyrrole-5-methanol dehydrogenase: QUY26_05295.
6. 4-Hydroxy-2,2'-bipyrrole-5-carbaldehyde <=> 4-Methoxy-2,2'-bipyrrole-5-carbaldehyde. 4-Hydroxy-2,2'-bipyrrole-5-carbaldehyde + S-Adenosyl-L-methionine <=> 4-Methoxy-2,2'-bipyrrole-5-carbaldehyde + S-Adenosyl-L-homocysteine (R11670, EC 2.1.1.-). Catalysed by 4-hydroxy-2,2'-bipyrrole-5-carbaldehyde O-methyltransferase: QUY26_05350.
7. New starting compound: Dodecanoyl-[acyl-carrier protein] <=> Dodecanoic acid. Dodecanoyl-[acyl-carrier protein] + H2O <=> Acyl-carrier protein + Dodecanoic acid (R04014, EC 3.1.2.14, 3.1.2.21). Catalysed by thioesterase: QUY26_05345.
8. Dodecanoic acid <=> 4-Keto-2-undecylpyrroline. Dodecanoic acid + Malonyl-CoA + Glycine <=> 4-Keto-2-undecylpyrroline + 2 H2O + 2 CO2 + CoA (R11664). Catalysed by polyketide synthase: QUY26_05340.
9. 4-Keto-2-undecylpyrroline <=> 2-Undecylpyrrole. Reaction R11663 or R11666. No gene is listed for this step.
10. 4-Methoxy-2,2'-bipyrrole-5-carbaldehyde + 2-Undecylpyrrole <=> Undecylprodigiosin. 4-Methoxy-2,2'-bipyrrole-5-carbaldehyde + 2-Undecylpyrrole + ATP <=> Undecylprodigiosin + ADP + Orthophosphate (R11673). Catalysed by prodigiosin/undecylprodigiosin synthetase: QUY26_05355.

## Reaction sequence 15 (genes listed for only part of it)
1. GTP <=> 2,5-Diamino-6-(5-phospho-D-ribosylamino)pyrimidin-4(3H)-one. GTP + 4 H2O <=> Formate + 2,5-Diamino-6-(5-phospho-D-ribosylamino)pyrimidin-4(3H)-one + 2 Orthophosphate (R00425, EC 3.5.4.25). Catalysed by 3,4-dihydroxy 2-butanone 4-phosphate synthase / GTP cyclohydrolase II: QUY26_33915.
2. 2,5-Diamino-6-(5-phospho-D-ribosylamino)pyrimidin-4(3H)-one <=> 5-Amino-6-(5'-phosphoribosylamino)uracil. 2,5-Diamino-6-(5-phospho-D-ribosylamino)pyrimidin-4(3H)-one + H2O <=> 5-Amino-6-(5'-phosphoribosylamino)uracil + Ammonia (R03459, EC 3.5.4.26). Catalysed by diaminohydroxyphosphoribosylaminopyrimidine deaminase / 5-amino-6-(5-phosphoribosylamino)uracil reductase: ribD (QUY26_33900).
3. 5-Amino-6-(5'-phosphoribosylamino)uracil <=> 5-Amino-6-(5'-phospho-D-ribitylamino)uracil. 5-Amino-6-(5'-phospho-D-ribitylamino)uracil + NADP+ <=> 5-Amino-6-(5'-phosphoribosylamino)uracil + NADPH + H+ (R03458, EC 1.1.1.193). Catalysed by diaminohydroxyphosphoribosylaminopyrimidine deaminase / 5-amino-6-(5-phosphoribosylamino)uracil reductase: ribD.
4. 5-Amino-6-(5'-phospho-D-ribitylamino)uracil <=> 5-Amino-6-(1-D-ribitylamino)uracil. Reaction R07280. No gene is listed for this step.
5. New starting compound: D-Ribulose 5-phosphate <=> L-3,4-Dihydroxybutan-2-one 4-phosphate. D-Ribulose 5-phosphate <=> L-3,4-Dihydroxybutan-2-one 4-phosphate + Formate (R07281, EC 4.1.99.12). Catalysed by 3,4-dihydroxy 2-butanone 4-phosphate synthase / GTP cyclohydrolase II: QUY26_33915.
6. 5-Amino-6-(1-D-ribitylamino)uracil + L-3,4-Dihydroxybutan-2-one 4-phosphate <=> 6,7-Dimethyl-8-(D-ribityl)lumazine. 5-Amino-6-(1-D-ribitylamino)uracil + L-3,4-Dihydroxybutan-2-one 4-phosphate <=> 6,7-Dimethyl-8-(D-ribityl)lumazine + 2 H2O + Orthophosphate (R04457, EC 2.5.1.78). Catalysed by 6,7-dimethyl-8-ribityllumazine synthase: ribH (QUY26_33920).
7. 6,7-Dimethyl-8-(D-ribityl)lumazine <=> Riboflavin. 2 6,7-Dimethyl-8-(D-ribityl)lumazine <=> Riboflavin + 5-Amino-6-(1-D-ribitylamino)uracil (R00066, EC 2.5.1.9). Catalysed by riboflavin synthase: QUY26_33905.
8. Riboflavin <=> FMN. ATP + Riboflavin <=> ADP + FMN (R00549, EC 2.7.1.26). Catalysed by riboflavin kinase / FMN adenylyltransferase: QUY26_09945.
9. FMN <=> FAD. ATP + FMN <=> Diphosphate + FAD (R00161, EC 2.7.7.2). Catalysed by riboflavin kinase / FMN adenylyltransferase: QUY26_09945.

## Reaction sequence 16 (genes listed for only part of it)
1. L-Aspartate <=> 4-Phospho-L-aspartate. Reaction R00480 (QUY26_18035), as in step 1 of reaction sequence 6.
2. 4-Phospho-L-aspartate <=> L-Aspartate 4-semialdehyde. Reaction R02291 (QUY26_18030, QUY26_26070), as in step 2 of reaction sequence 6.
3. L-Aspartate 4-semialdehyde <=> (2S,4S)-4-Hydroxy-2,3,4,5-tetrahydrodipicolinate. L-Aspartate 4-semialdehyde + Pyruvate <=> (2S,4S)-4-Hydroxy-2,3,4,5-tetrahydrodipicolinate + H2O (R10147, EC 4.3.3.7). Catalysed by 4-hydroxy-tetrahydrodipicolinate synthase: dapA (QUY26_09790), QUY26_26750, dapA (QUY26_30795), QUY26_30935.
4. (2S,4S)-4-Hydroxy-2,3,4,5-tetrahydrodipicolinate <=> 2,3,4,5-Tetrahydrodipicolinate. 2,3,4,5-Tetrahydrodipicolinate + NAD+ + H2O <=> (2S,4S)-4-Hydroxy-2,3,4,5-tetrahydrodipicolinate + NADH + H+ (R04198, EC 1.17.1.8). Catalysed by 4-hydroxy-tetrahydrodipicolinate reductase: dapB (QUY26_09810). Alternatively: 2,3,4,5-Tetrahydrodipicolinate + NADP+ + H2O <=> (2S,4S)-4-Hydroxy-2,3,4,5-tetrahydrodipicolinate + NADPH + H+ (R04199, EC 1.17.1.8). Catalysed by 4-hydroxy-tetrahydrodipicolinate reductase: dapB.
5. 2,3,4,5-Tetrahydrodipicolinate <=> LL-2,6-Diaminoheptanedioate. Reaction R07613. No gene is listed for this step.
6. LL-2,6-Diaminoheptanedioate <=> meso-2,6-Diaminoheptanedioate (R02735, EC 5.1.1.7). Catalysed by diaminopimelate epimerase: dapF (QUY26_09480).
7. meso-2,6-Diaminoheptanedioate <=> L-Lysine. meso-2,6-Diaminoheptanedioate <=> L-Lysine + CO2 (R00451, EC 4.1.1.20). Catalysed by diaminopimelate decarboxylase: lysA (QUY26_11975), QUY26_23800, lysA (QUY26_34990).

## Reaction sequence 17 (genes listed for only part of it)
1. D-Ribulose 1,5-bisphosphate <=> 2-Phosphoglycolate + 3-Phospho-D-glycerate. Reaction R03140. No gene is listed for this step.
2. 2-Phosphoglycolate <=> Glycolate. 2-Phosphoglycolate + H2O <=> Glycolate + Orthophosphate (R01334, EC 3.1.3.18). Catalysed by phosphoglycolate phosphatase: QUY26_22030.
3. Glycolate + Oxygen <=> Glyoxylate + Hydrogen peroxide (R00475, EC 1.1.3.15). Catalysed by glycolate dehydrogenase FAD-linked subunit: QUY26_24725.
4. Hydrogen peroxide <=> Oxygen. 2 Hydrogen peroxide <=> Oxygen + 2 H2O (R00009, EC 1.11.1.6). Catalysed by catalase: QUY26_07660, QUY26_12580, QUY26_13375, QUY26_36505.
5. From the product of step 3: Glyoxylate + L-Glutamate <=> 2-Oxoglutarate + Glycine. Glycine + 2-Oxoglutarate <=> Glyoxylate + L-Glutamate (R00372, EC 2.6.1.44, 2.6.1.-). Catalysed by alanine-glyoxylate transaminase / serine-glyoxylate transaminase / serine-pyruvate transaminase: QUY26_35745; 2-aminoadipate transaminase: QUY26_16510.
  Alternative to step 5: Glyoxylate => Glycine. L-Alanine + Glyoxylate <=> Pyruvate + Glycine (R00369, EC 2.6.1.44, 2.6.1.-). Catalysed by alanine-glyoxylate transaminase / serine-glyoxylate transaminase / serine-pyruvate transaminase: QUY26_35745; 2-aminoadipate transaminase: QUY26_16510.
6. Glycine <=> L-Serine. 5,10-Methylenetetrahydrofolate + Glycine + H2O <=> Tetrahydrofolate + L-Serine (R00945, EC 2.1.2.1). Catalysed by glycine hydroxymethyltransferase: glyA (QUY26_11155), glyA (QUY26_11920), glyA (QUY26_14635).
7. L-Serine + Glyoxylate <=> Hydroxypyruvate + Glycine (R00588, EC 2.6.1.45). Catalysed by alanine-glyoxylate transaminase / serine-glyoxylate transaminase / serine-pyruvate transaminase: QUY26_35745.
8. Hydroxypyruvate <=> D-Glycerate. Reaction R01388 or R01392. No gene is listed for this step.
9. D-Glycerate <=> 3-Phospho-D-glycerate. Reaction R01514. No gene is listed for this step.
10. From the product of step 7: Glycine <=> Ammonia. Glycine + Tetrahydrofolate + NAD+ <=> 5,10-Methylenetetrahydrofolate + Ammonia + CO2 + NADH + H+ (R01221, EC 1.4.1.27). Catalysed by glycine cleavage system P protein (glycine dehydrogenase): gcvP (QUY26_34340); dihydrolipoyl dehydrogenase: lpdA (QUY26_29220), lpdA (QUY26_35390); glycine cleavage system T protein (aminomethyltransferase): gcvT (QUY26_11145); glycine cleavage system H protein: gcvH (QUY26_11150).

## Reaction sequence 18 (genes listed for only part of it)
1. Phosphoenolpyruvate + D-Erythrose 4-phosphate <=> 2-Dehydro-3-deoxy-D-arabino-heptonate 7-phosphate. Phosphoenolpyruvate + D-Erythrose 4-phosphate + H2O <=> 2-Dehydro-3-deoxy-D-arabino-heptonate 7-phosphate + Orthophosphate (R01826, EC 2.5.1.54). Catalysed by 3-deoxy-7-phosphoheptulonate synthase: QUY26_29545; 3-deoxy-7-phosphoheptulonate synthase: aroF (QUY26_05120).
2. 2-Dehydro-3-deoxy-D-arabino-heptonate 7-phosphate <=> 3-Dehydroquinate. 2-Dehydro-3-deoxy-D-arabino-heptonate 7-phosphate <=> 3-Dehydroquinate + Orthophosphate (R03083, EC 4.2.3.4). Catalysed by 3-dehydroquinate synthase: aroB (QUY26_33650).
3. 3-Dehydroquinate <=> 3-Dehydroshikimate. 3-Dehydroquinate <=> 3-Dehydroshikimate + H2O (R03084, EC 4.2.1.10). Catalysed by 3-dehydroquinate dehydratase II: aroQ (QUY26_30530).
4. 3-Dehydroshikimate <=> Shikimate. Reaction R02413. No gene is listed for this step.
5. Shikimate <=> Shikimate 3-phosphate. ATP + Shikimate <=> ADP + Shikimate 3-phosphate (R02412, EC 2.7.1.71). Catalysed by shikimate kinase: QUY26_33645.
6. Shikimate 3-phosphate <=> 5-O-(1-Carboxyvinyl)-3-phosphoshikimate. Phosphoenolpyruvate + Shikimate 3-phosphate <=> Orthophosphate + 5-O-(1-Carboxyvinyl)-3-phosphoshikimate (R03460, EC 2.5.1.19). Catalysed by 3-phosphoshikimate 1-carboxyvinyltransferase: aroA (QUY26_12550), aroA (QUY26_37260).
7. 5-O-(1-Carboxyvinyl)-3-phosphoshikimate <=> Chorismate. 5-O-(1-Carboxyvinyl)-3-phosphoshikimate <=> Chorismate + Orthophosphate (R01714, EC 4.2.3.5). Catalysed by chorismate synthase: aroC (QUY26_33640).

## Reaction sequence 19
1. Chorismate <=> Anthranilate. Chorismate + Ammonia <=> Anthranilate + Pyruvate + H2O (R00985, EC 4.1.3.27). Catalysed by anthranilate synthase component I: QUY26_29940. Alternatively: Chorismate + L-Glutamine <=> Anthranilate + Pyruvate + L-Glutamate (R00986, EC 4.1.3.27). Catalysed by anthranilate synthase component I: QUY26_29940.
2. Anthranilate <=> N-(5-Phospho-D-ribosyl)anthranilate. N-(5-Phospho-D-ribosyl)anthranilate + Diphosphate <=> Anthranilate + 5-Phospho-alpha-D-ribose 1-diphosphate (R01073, EC 2.4.2.18). Catalysed by anthranilate phosphoribosyltransferase: trpD (QUY26_29380).
3. N-(5-Phospho-D-ribosyl)anthranilate <=> 1-(2-Carboxyphenylamino)-1-deoxy-D-ribulose 5-phosphate (R03509, EC 5.3.1.24). Catalysed by phosphoribosyl isomerase A: priA.
4. 1-(2-Carboxyphenylamino)-1-deoxy-D-ribulose 5-phosphate <=> Indoleglycerol phosphate. 1-(2-Carboxyphenylamino)-1-deoxy-D-ribulose 5-phosphate <=> Indoleglycerol phosphate + CO2 + H2O (R03508, EC 4.1.1.48). Catalysed by indole-3-glycerol phosphate synthase: trpC (QUY26_29960).
5. Indoleglycerol phosphate <=> L-Tryptophan. L-Serine + Indoleglycerol phosphate <=> L-Tryptophan + D-Glyceraldehyde 3-phosphate + H2O (R02722, EC 4.2.1.20). Catalysed by tryptophan synthase alpha chain: trpA (QUY26_29970); tryptophan synthase beta chain: trpB (QUY26_29965).

## Reaction sequence 20 (genes listed for only part of it)
1. D-Glucose 1-phosphate <=> ADP-glucose. ATP + D-Glucose 1-phosphate <=> Diphosphate + ADP-glucose (R00948, EC 2.7.7.27). Catalysed by glucose-1-phosphate adenylyltransferase: glgC (QUY26_04630).
2. ADP-glucose <=> Amylose. Reaction R02421. No gene is listed for this step.
3. Amylose <=> Starch (R02110, EC 2.4.1.18). Catalysed by 1,4-alpha-glucan branching enzyme: glgB (QUY26_11340).
4. Starch <=> Maltodextrin. Starch + n H2O <=> (n+1) Maltodextrin (R11261, EC 3.2.1.68). Catalysed by isoamylase: glgX (QUY26_08095), glgX (QUY26_11230).
5. Maltodextrin <=> 1-alpha-D-[(1->4)-alpha-D-Glucosyl](n-1)-alpha-D-glucopyranoside (R01824, EC 5.4.99.15). Catalysed by (1->4)-alpha-D-glucan 1-alpha-D-glucosylmutase: treY (QUY26_08105).

Name of this pathway: Biosynthesis of secondary metabolites - Streptomyces flavofungini
KEGG pathway sfp01110
Class: Pathway map
